One subsystem of bin31_IDBA_re-assembly_contigs.fa_assembly.RAST.mdl (vicru93/Community-scale-metabolic-modelling-in-AD), a genome-scale metabolic model of an organism or community that the file does not name: 9 reactions and 15 genes.
The model file names no subsystems; reactions are grouped by the subsystem or pathway that their identifiers have in BiGG, VMH, KEGG or MetaCyc, so a group may be only a fragment of its pathway.

reaction | equation | compartment | EC | gene rule | PMID
5-methyltetrahydrofolate:NADP+ oxidoreductase | NADP + 5-Methyltetrahydrofolate ⇌ NADPH + H+ + 5-10-Methylenetetrahydrofolate | cytosol | 1.5.1.20 | bin31_IDBA_re-assembly_contigs.fa_assembly.RAST.CDS.1113_mRNA and bin31_IDBA_re-assembly_contigs.fa_assembly.RAST.CDS.1113 | -
5,10-methylenetetrahydrofolate:NADP+ oxidoreductase | NADP + 5-10-Methylenetetrahydrofolate ⇌ NADPH + 5-10-Methenyltetrahydrofolate | cytosol | 1.5.1.5 | bin31_IDBA_re-assembly_contigs.fa_assembly.RAST.CDS.1180 | -
5,10-Methenyltetrahydrofolate 5-hydrolase(decyclizing) | H2O + 5-10-Methenyltetrahydrofolate ⇌ H+ + 10-Formyltetrahydrofolate | cytosol | 3.5.4.9 | bin31_IDBA_re-assembly_contigs.fa_assembly.RAST.CDS.1180 | -
rxn03005 | 2 H+ + Tetrahydrofolate + N-Formyl-GAR ⇌ H2O + 5-10-Methenyltetrahydrofolate + GAR | cytosol | 2.1.2.2 | bin31_IDBA_re-assembly_contigs.fa_assembly.RAST.CDS.941 and bin31_IDBA_re-assembly_contigs.fa_assembly.RAST.CDS.941_mRNA | -
5-methyltetrahydrofolate:NAD+ oxidoreductase | NAD + 5-Methyltetrahydrofolate ⇌ NADH + H+ + 5-10-Methylenetetrahydrofolate | cytosol | 1.5.1.20 | bin31_IDBA_re-assembly_contigs.fa_assembly.RAST.CDS.1113_mRNA and bin31_IDBA_re-assembly_contigs.fa_assembly.RAST.CDS.1113 | -
5-Formyltetrahydrofolate cyclo-ligase (ADP-forming) | ATP + 5-Formyltetrahydrofolate → ADP + Phosphate + 5-10-Methenyltetrahydrofolate | cytosol | 6.3.3.2 | bin31_IDBA_re-assembly_contigs.fa_assembly.RAST.CDS.60_mRNA and bin31_IDBA_re-assembly_contigs.fa_assembly.RAST.CDS.60 | -
Formate:tetrahydrofolate ligase (ADP-forming) | ATP + Formate + Tetrahydrofolate → ADP + Phosphate + 10-Formyltetrahydrofolate | cytosol | 6.3.4.3 | bin31_IDBA_re-assembly_contigs.fa_assembly.RAST.CDS.1960 and bin31_IDBA_re-assembly_contigs.fa_assembly.RAST.CDS.1960_mRNA and bin31_IDBA_re-assembly_contigs.fa_assembly.RAST.CDS.1959 and bin31_IDBA_re-assembly_contigs.fa_assembly.RAST.CDS.1628_mRNA and bin31_IDBA_re-assembly_contigs.fa_assembly.RAST.CDS.1628 and bin31_IDBA_re-assembly_contigs.fa_assembly.RAST.CDS.1959_mRNA | -
5,6,7,8-Tetrahydrofolate:NADP+ oxidoreductase | NADP + Tetrahydrofolate ⇌ NADPH + H+ + Dihydrofolate | cytosol | 1.5.1.3 | bin31_IDBA_re-assembly_contigs.fa_assembly.RAST.CDS.114 and bin31_IDBA_re-assembly_contigs.fa_assembly.RAST.CDS.114_mRNA | -
Dihydrofolate:NADP+ oxidoreductase | NADP + Dihydrofolate ⇌ NADPH + H+ + Folate | cytosol | 1.5.1.3 | bin31_IDBA_re-assembly_contigs.fa_assembly.RAST.CDS.114 and bin31_IDBA_re-assembly_contigs.fa_assembly.RAST.CDS.114_mRNA | -

Genes: bin31_IDBA_re-assembly_contigs.fa_assembly.RAST.CDS.1113_mRNA, bin31_IDBA_re-assembly_contigs.fa_assembly.RAST.CDS.1113, bin31_IDBA_re-assembly_contigs.fa_assembly.RAST.CDS.1180, bin31_IDBA_re-assembly_contigs.fa_assembly.RAST.CDS.60_mRNA, bin31_IDBA_re-assembly_contigs.fa_assembly.RAST.CDS.60, bin31_IDBA_re-assembly_contigs.fa_assembly.RAST.CDS.1960, bin31_IDBA_re-assembly_contigs.fa_assembly.RAST.CDS.1960_mRNA, bin31_IDBA_re-assembly_contigs.fa_assembly.RAST.CDS.1959, bin31_IDBA_re-assembly_contigs.fa_assembly.RAST.CDS.1628_mRNA, bin31_IDBA_re-assembly_contigs.fa_assembly.RAST.CDS.1628, bin31_IDBA_re-assembly_contigs.fa_assembly.RAST.CDS.1959_mRNA, bin31_IDBA_re-assembly_contigs.fa_assembly.RAST.CDS.941, bin31_IDBA_re-assembly_contigs.fa_assembly.RAST.CDS.941_mRNA, bin31_IDBA_re-assembly_contigs.fa_assembly.RAST.CDS.114, bin31_IDBA_re-assembly_contigs.fa_assembly.RAST.CDS.114_mRNA

Subsystem: One carbon pool by folate